# Cardiolipin Biosynthesis CL(14:0/14:0/18:1(9Z)/24:0) (PW008242)

Organism: Saccharomyces cerevisiae S288C
Source: YMDB

## Reactions of these enzymes among the pathway's metabolites
1. PA(14:0/14:0) + hydron + Cytidine triphosphate => Pyrophosphate + CDP-DG(14:0/14:0); enzyme: Phosphatidate cytidylyltransferase (CDS1), Phosphatidate cytidylyltransferase, mitochondrial (TAM41)
2. CDP-DG(14:0/14:0) + Glycerol 3-phosphate => PGP(14:0/14:0) + hydron + Cytidine monophosphate; enzyme: CDP-diacylglycerol--glycerol-3-phosphate 3-phosphatidyltransferase (PGS1)
3. PGP(14:0/14:0) + water => phosphate + PG(14:0/14:0); enzyme: Phosphatidylglycerophosphatase GEP4, mitochondrial (GEP4)
4. PG(14:0/14:0) + CDP-DG(18:1(9Z)/24:0) => Cytidine monophosphate + Hydrogen Ion + CL(14:0/14:0/18:1(9Z)/24:0); enzyme: Cardiolipin synthase (CRD1)
5. CL(14:0/14:0/18:1(9Z)/24:0) => 1-MLCL(0:0/14:0/14:0/18:1(9Z)); enzyme: Cld1p (N1P9W4)
6. 2-MLCL(14:0/14:0/18:1(9Z)/0:0) => CL(14:0/14:0/18:1(9Z)/24:0); enzyme: Taz1p (N1NWI7)

## Proteins
Probable 1-acyl-sn-glycerol-3-phosphate acyltransferase (SLC1, YDL052C, P33333); Glycerol-3-phosphate O-acyltransferase 1 (GPT1, YBL011W, P32784); Glycerol-3-phosphate O-acyltransferase 2 (GPT2, YKR067W, P36148); Lysophospholipid acyltransferase (ALE1, YOR175C, Q08548); CDP-diacylglycerol--glycerol-3-phosphate 3-phosphatidyltransferase (PGS1, YCL004W, P25578); Phosphatidate cytidylyltransferase (CDS1, YBR029C, P38221); Cardiolipin synthase (CRD1, YDL142C, Q07560); Lipase 5 (TGL5, YOR081C, Q12043); Lipase 4 (TGL4, YKR089C, P36165); Phosphatidylglycerophosphatase GEP4, mitochondrial (GEP4, YHR100C, P38812); Taz1p (N1NWI7); Cld1p (N1P9W4); Mitochondrial distribution and morphology protein 35 (MDM35, YKL053C-A, O60200); Mitochondrial distribution and morphology protein 10 (MDM10, YAL010C, P18409); Maintenance of mitochondrial morphology protein 1 (MMM1, YLL006W, P41800); Mitochondrial distribution and morphology protein 34 (MDM34, YGL219C, P53083); Phosphatidate cytidylyltransferase, mitochondrial (TAM41, YGR046W, P53230); Protein UPS1, mitochondrial (UPS1, YLR193C, Q05776); Lysophosphatidic acid:oleoyl-CoA acyltransferase 1 (LOA1, YPR139C, Q06508); Mitochondrial distribution and morphology protein 12 (MDM12, YOL009C, Q92328)

## Metabolites
Coenzyme A; Glycerol 3-phosphate; Pyrophosphate; LPA(16:0/0:0); Cytidine triphosphate; Palmityl-CoA; Dihydroxyacetone phosphate; Cytidine monophosphate; NADPH; NADP; hexadec-2-enoyl-CoA; palmitoyl-CoA; hydron; water; phosphate; PA(16:0/16:1(9Z)); CL(14:0/14:0/18:1(9Z)/24:0); 1-MLCL(0:0/14:0/14:0/18:1(9Z)); 2-MLCL(14:0/14:0/18:1(9Z)/0:0); CDP-DG(14:0/14:0); CDP-DG(18:1(9Z)/24:0); PA(14:0/14:0); PG(14:0/14:0); Glycerone phosphate; PGP(14:0/14:0)